One carbon pool by folate in Mycoplasma suis str. Illinois
Subsystem of KBase model GCF_000179035.2, a genome-scale metabolic model of Mycoplasma suis str. Illinois. It holds 3 reactions.
The model file names no subsystems; reactions are grouped by the subsystem or pathway that their identifiers have in BiGG, VMH, KEGG or MetaCyc, so a group may be only a fragment of its pathway.

reaction | equation | compartment | EC | gene rule | PMID
rxn00686_c0: 5,6,7,8-Tetrahydrofolate:NADP+ oxidoreductase | NADPH + H+ + Dihydrofolate → NADP + Tetrahydrofolate | cytosol | 1.5.1.3 | - | -
rxn00688_c0: 10-formyltetrahydrofolate:NADP+ oxidoreductase | NADPH + CO2 + H+ + Tetrahydrofolate → H2O + NADP + 10-Formyltetrahydrofolate | cytosol | 1.5.1.6 | - | -
rxn04954_c0: 5-methyltetrahydrofolate:NAD+ oxidoreductase | NADH + H+ + 5-10-Methylenetetrahydrofolate → NAD + 5-Methyltetrahydrofolate | cytosol | 1.5.1.20 | - | -